One subsystem of AGORA2 Escherichia coli 88 0221, a genome-scale metabolic model of Escherichia coli 88 0221, version 2.01: 4 reactions and 9 genes.

- Nicotinamide adenine dinucleotide + All-trans-Retinol <-> proton + Nicotinamide adenine dinucleotide - reduced + All-trans-Retinal in the cytosol. Retinol Dehydrogenase (All-Trans) (EC 1.1.1.1, 1.1.1.105), encoded by BD07_RS14290 or BD07_RS15580 or BD07_RS23145 or BD07_RS20805 or BD07_RS03250.
- All-trans-Retinol <-> 11-cis-retinol in the cytosol. Retinol Isomerase (11-Cis) (EC 5.2.1.7), encoded by WP_001216325.1.
- Palmitoyl-CoA (n-C16:0CoA) + 11-cis-retinol <-> 11-Cis-Retinyl-Palmitate + Coenzyme A in the cytosol. Long-Chain-Alcohol O-Fatty-Acyltransferase (EC 2.3.1.75, 2.3.1.76, 2.3.1.135), encoded by WP_000582946.1 or WP_000086716.1 or BD07_RS09655.
- Acyl coenzyme A + All-trans-Retinol <-> Retinyl Ester + Coenzyme A + proton in the cytosol. Acyl-CoA:retinol O-acyltransferase, encoded by WP_000582946.1 or WP_000086716.1 or BD07_RS09655.

Genes: WP_000582946.1, WP_000086716.1, BD07_RS09655, BD07_RS14290, BD07_RS15580, BD07_RS23145, BD07_RS20805, BD07_RS03250, WP_001216325.1

Subsystem: Vitamin A metabolism